SRR9275277.asm1 (Gibbons-Lab/2021_microbiome_course_data): Pyrimidine metabolism
Organism: an organism or community that the file does not name
20 reactions and 7 genes.
The model file names no subsystems; reactions are grouped by the subsystem or pathway that their identifiers have in BiGG, VMH, KEGG or MetaCyc, so a group may be only a fragment of its pathway.

1. DATP:cytidine 5'-phosphotransferase, EC 2.7.1.48
   Cytidine + DATP => CMP + DADP + H+  (cytosol)
   Genes: k141_29_12

2. DATP:uridine 5'-phosphotransferase, EC 2.7.1.48
   DATP + Uridine => DADP + H+ + UMP  (cytosol)
   Genes: k141_29_12

3. DCMP deaminase, EC 3.5.4.12
   DCMP + H2O + H+ => DUMP + Ammonium  (cytosol)
   Genes: k141_64_218

4. DGTP:cytidine 5'-phosphotransferase, EC 2.7.1.48
   Cytidine + DGTP => CMP + DGDP + H+  (cytosol)
   Genes: k141_29_12

5. DGTP:uridine 5'-phosphotransferase, EC 2.7.1.48
   DGTP + Uridine => DGDP + H+ + UMP  (cytosol)
   Genes: k141_29_12

6. Dihydropyrimidinase, EC 3.5.2.2
   5,6-dihydrouracil + H2O => N-Carbamoyl-beta-alanine + H+  (cytosol)
   Genes: k141_31_129

7. Beta-ureidopropionase, EC 3.5.1.6
   N-Carbamoyl-beta-alanine + H2O + 2 H+ => Beta-Alanine + CO2 + Ammonium  (cytosol)
   Genes: k141_66_9

8. DTTP:cytidine 5'-phosphotransferase, EC 2.7.1.48
   Cytidine + DTTP => CMP + DTDP + H+  (cytosol)
   Genes: k141_29_12

9. DTTP:uridine 5'-phosphotransferase, EC 2.7.1.48
   DTTP + Uridine => DTDP + H+ + UMP  (cytosol)
   Genes: k141_29_12

10. RNTR3_2
   CTP + Reduced FMN => DCTP + FMN C17H19N4O9P + H2O  (cytosol)
   Genes: k141_24_23

11. DCTP:cytidine 5'-phosphotransferase, EC 2.7.1.48
   Cytidine + DCTP => CMP + DCDP + H+  (cytosol)
   Genes: k141_29_12

12. DCTP:uridine 5'-phosphotransferase, EC 2.7.1.48
   DCTP + Uridine => DCDP + H+ + UMP  (cytosol)
   Genes: k141_29_12

13. RNTR4_2
   Reduced FMN + UTP => DUTP + FMN C17H19N4O9P + H2O  (cytosol)
   Genes: k141_24_23

14. DUTP:cytidine 5'-phosphotransferase, EC 2.7.1.48
   Cytidine + DUTP <=> CMP + DUDP + H+  (cytosol)
   Genes: k141_29_12

15. DUTP:uridine 5'-phosphotransferase, EC 2.7.1.48
   DUTP + Uridine => DUDP + H+ + UMP  (cytosol)
   Genes: k141_29_12

16. UTP:cytidine 5'-phosphotransferase, EC 2.7.1.48
   Cytidine + UTP => CMP + H+ + UDP  (cytosol)
   Genes: k141_29_12

17. UTP:uridine 5'-phosphotransferase, EC 2.7.1.48
   Uridine + UTP => H+ + UDP + UMP  (cytosol)
   Genes: k141_29_12

18. ITP:cytidine 5'-phosphotransferase, EC 2.7.1.48
   Cytidine + ITP => CMP + H+ + IDP  (cytosol)
   Genes: k141_16_41 or k141_29_12

19. Pyruvate kinase(5), EC 2.7.1.40
   H+ + IDP + Phosphoenolpyruvate => ITP + Pyruvate  (cytosol)
   Genes: k141_11_11

20. Uridine kinase (ITP:Uridine), EC 2.7.1.48
   ITP + Uridine => H+ + IDP + UMP  (cytosol)
   Genes: k141_16_41 or k141_29_12

Genes: k141_66_9, k141_29_12, k141_64_218, k141_31_129, k141_16_41, k141_11_11, k141_24_23